iYL1228 strain model KP12796: Transport, Inner Membrane
Organism: Klebsiella pneumoniae strain KP12796
87 reactions and 89 genes.

1. 1,3-propanediol transporter (facilitated diffusion, periplasm)
   1,3-Propanediol [periplasm] <-> 1,3-Propanediol [cytosol]

2. 2,3-diaminopropionate transport in via proton symport
   2,3-diaminopropionate [periplasm] + H+ [periplasm] -> 2,3-diaminopropionate [cytosol] + H+ [cytosol]

3. Adenine transport via proton symport (reversible) (periplasm)
   Adenine [periplasm] + H+ [periplasm] <-> Adenine [cytosol] + H+ [cytosol]
   Genes: yicE

4. Cytosine transport in via proton symport (periplasm)
   Cytosine [periplasm] + H+ [periplasm] -> Cytosine [cytosol] + H+ [cytosol]
   Genes: KPN_00633

5. D-cysteine uptake via ABC system (periplasm)
   ATP C10H12N5O13P3 [cytosol] + D-Cysteine [periplasm] + H2O [cytosol] -> ADP C10H12N5O10P2 [cytosol] + D-Cysteine [cytosol] + H+ [cytosol] + Phosphate [cytosol]

6. Dihydroxyacetone transport via facilitated diffusion (periplasm)
   Dihydroxyacetone [periplasm] <-> Dihydroxyacetone [cytosol]

7. Guanine transport in via proton symport (periplasm)
   Guanine [periplasm] + H+ [periplasm] -> Guanine [cytosol] + H+ [cytosol]
   Genes: yicE

8. S-methylmethionine permease (periplasm)
   H+ [periplasm] + S-Methyl-L-methionine [periplasm] -> H+ [cytosol] + S-Methyl-L-methionine [cytosol]
   Genes: mmuP

9. Mannitol transport via PEP:Pyr PTS (periplasm)
   D-Mannitol [periplasm] + Phosphoenolpyruvate [cytosol] -> D-Mannitol 1-phosphate [cytosol] + Pyruvate [cytosol]
   Genes: ptsI and mtlA and ptsH

10. Manganese (Mn+2) transport in via proton symport (periplasm)
   H+ [periplasm] + Manganese [periplasm] -> H+ [cytosol] + Manganese [cytosol]
   Genes: mntH

11. Methanesulfonate transport via ABC system (periplasm)
   ATP C10H12N5O13P3 [cytosol] + H2O [cytosol] + Methanesulfonate [periplasm] -> ADP C10H12N5O10P2 [cytosol] + H+ [cytosol] + Methanesulfonate [cytosol] + Phosphate [cytosol]
   Genes: ssuA and ssuC and ssuB

12. Nitrious oxide transport (diffusion)
   Nitrous oxide [periplasm] <-> Nitrous oxide [cytosol]
   Genes: KPN_SPONT

13. Nicotinic acid uptake (periplasm)
   Nicotinate [periplasm] -> Nicotinate [cytosol]

14. NMN permease (periplasm)
   NMN C11H14N2O8P [periplasm] -> NMN C11H14N2O8P [cytosol]
   Genes: pnuC

15. NO transport (diffusion)
   Nitric oxide [periplasm] <-> Nitric oxide [cytosol]
   Genes: KPN_SPONT

16. Ornithine transport via ABC system (periplasm), EC 3.6.3.21
   ATP C10H12N5O13P3 [cytosol] + H2O [cytosol] + Ornithine [periplasm] -> ADP C10H12N5O10P2 [cytosol] + H+ [cytosol] + Ornithine [cytosol] + Phosphate [cytosol]
   Genes: argT and hisQ and hisM and hisP

17. Orotate transport via proton symport (2 H) (periplasm)
   2 H+ [periplasm] + Orotate C5H3N2O4 [periplasm] -> 2 H+ [cytosol] + Orotate C5H3N2O4 [cytosol]
   Genes: dctA

18. Phosphatidate transport via ABC system (n-C12:0, periplasm)
   ATP C10H12N5O13P3 [cytosol] + H2O [cytosol] + 1,2-didodecanoyl-sn-glycerol 3-phosphate [cytosol] -> ADP C10H12N5O10P2 [cytosol] + H+ [cytosol] + 1,2-didodecanoyl-sn-glycerol 3-phosphate [periplasm] + Phosphate [cytosol]
   Genes: msbA

19. Phosphatidate transport via ABC system (n-C14:0, periplasm)
   ATP C10H12N5O13P3 [cytosol] + H2O [cytosol] + 1,2-ditetradecanoyl-sn-glycerol 3-phosphate [cytosol] -> ADP C10H12N5O10P2 [cytosol] + H+ [cytosol] + 1,2-ditetradecanoyl-sn-glycerol 3-phosphate [periplasm] + Phosphate [cytosol]
   Genes: msbA

20. Phosphatidate transport via ABC system (n-C14:1, periplasm)
   ATP C10H12N5O13P3 [cytosol] + H2O [cytosol] + 1,2-ditetradec-7-enoyl-sn-glycerol 3-phosphate [cytosol] -> ADP C10H12N5O10P2 [cytosol] + H+ [cytosol] + 1,2-ditetradec-7-enoyl-sn-glycerol 3-phosphate [periplasm] + Phosphate [cytosol]
   Genes: msbA

21. Phosphatidate transport via ABC system (n-C16:0, periplasm)
   ATP C10H12N5O13P3 [cytosol] + H2O [cytosol] + 1,2-dihexadecanoyl-sn-glycerol 3-phosphate [cytosol] -> ADP C10H12N5O10P2 [cytosol] + H+ [cytosol] + 1,2-dihexadecanoyl-sn-glycerol 3-phosphate [periplasm] + Phosphate [cytosol]
   Genes: msbA

22. Phosphatidate transport via ABC system (n-C16:1, periplasm)
   ATP C10H12N5O13P3 [cytosol] + H2O [cytosol] + 1,2-dihexadec-9-enoyl-sn-glycerol 3-phosphate [cytosol] -> ADP C10H12N5O10P2 [cytosol] + H+ [cytosol] + 1,2-dihexadec-9-enoyl-sn-glycerol 3-phosphate [periplasm] + Phosphate [cytosol]
   Genes: msbA

23. Phosphatidate transport via ABC system (n-C18:0, periplasm)
   ATP C10H12N5O13P3 [cytosol] + H2O [cytosol] + 1,2-dioctadecanoyl-sn-glycerol 3-phosphate [cytosol] -> ADP C10H12N5O10P2 [cytosol] + H+ [cytosol] + 1,2-dioctadecanoyl-sn-glycerol 3-phosphate [periplasm] + Phosphate [cytosol]
   Genes: msbA

24. Phosphatidate transport via ABC system (n-C18:1, periplasm)
   ATP C10H12N5O13P3 [cytosol] + H2O [cytosol] + 1,2-dioctadec-11-enoyl-sn-glycerol 3-phosphate [cytosol] -> ADP C10H12N5O10P2 [cytosol] + H+ [cytosol] + 1,2-dioctadec-11-enoyl-sn-glycerol 3-phosphate [periplasm] + Phosphate [cytosol]
   Genes: msbA

25. Phosphatidylethanolamine transport via ABC system (n-C12:0, periplasm)
   ATP C10H12N5O13P3 [cytosol] + H2O [cytosol] + Phosphatidylethanolamine (didodecanoyl, n-C12:0) [cytosol] -> ADP C10H12N5O10P2 [cytosol] + H+ [cytosol] + Phosphatidylethanolamine (didodecanoyl, n-C12:0) [periplasm] + Phosphate [cytosol]
   Genes: msbA

26. Phosphatidylethanolamine transport via ABC system (n-C14:0, periplasm)
   ATP C10H12N5O13P3 [cytosol] + H2O [cytosol] + Phosphatidylethanolamine (ditetradecanoyl, n-C14:0) [cytosol] -> ADP C10H12N5O10P2 [cytosol] + H+ [cytosol] + Phosphatidylethanolamine (ditetradecanoyl, n-C14:0) [periplasm] + Phosphate [cytosol]
   Genes: msbA

27. Phosphatidylethanolamine transport via ABC system (n-C14:1, periplasm)
   ATP C10H12N5O13P3 [cytosol] + H2O [cytosol] + Phosphatidylethanolamine (ditetradec-7-enoyl, n-C14:1) [cytosol] -> ADP C10H12N5O10P2 [cytosol] + H+ [cytosol] + Phosphatidylethanolamine (ditetradec-7-enoyl, n-C14:1) [periplasm] + Phosphate [cytosol]
   Genes: msbA

28. Phosphatidylethanolamine transport via ABC system (n-C16:0, periplasm)
   ATP C10H12N5O13P3 [cytosol] + H2O [cytosol] + Phosphatidylethanolamine (dihexadecanoyl, n-C16:0) [cytosol] -> ADP C10H12N5O10P2 [cytosol] + H+ [cytosol] + Phosphatidylethanolamine (dihexadecanoyl, n-C16:0) [periplasm] + Phosphate [cytosol]
   Genes: msbA

29. Phosphatidylethanolamine transport via ABC system (n-C16:1, periplasm)
   ATP C10H12N5O13P3 [cytosol] + H2O [cytosol] + Phosphatidylethanolamine (dihexadec-9enoyl, n-C16:1) [cytosol] -> ADP C10H12N5O10P2 [cytosol] + H+ [cytosol] + Phosphatidylethanolamine (dihexadec-9enoyl, n-C16:1) [periplasm] + Phosphate [cytosol]
   Genes: msbA

30. Phosphatidylethanolamine transport via ABC system (n-C18:0, periplasm)
   ATP C10H12N5O13P3 [cytosol] + H2O [cytosol] + Phosphatidylethanolamine (dioctadecanoyl, n-C18:0) [cytosol] -> ADP C10H12N5O10P2 [cytosol] + H+ [cytosol] + Phosphatidylethanolamine (dioctadecanoyl, n-C18:0) [periplasm] + Phosphate [cytosol]
   Genes: msbA

31. Phosphatidylethanolamine transport via ABC system (n-C18:1, periplasm)
   ATP C10H12N5O13P3 [cytosol] + H2O [cytosol] + Phosphatidylethanolamine (dioctadec-11-enoyl, n-C18:1) [cytosol] -> ADP C10H12N5O10P2 [cytosol] + H+ [cytosol] + Phosphatidylethanolamine (dioctadec-11-enoyl, n-C18:1) [periplasm] + Phosphate [cytosol]
   Genes: msbA

32. Phosphatidylglycerol transport via ABC system (n-C12:0, periplasm)
   ATP C10H12N5O13P3 [cytosol] + H2O [cytosol] + Phosphatidylglycerol (didodecanoyl, n-C12:0) [cytosol] -> ADP C10H12N5O10P2 [cytosol] + H+ [cytosol] + Phosphatidylglycerol (didodecanoyl, n-C12:0) [periplasm] + Phosphate [cytosol]
   Genes: msbA

33. Phosphatidylglycerol transport via ABC system (n-C14:0, periplasm)
   ATP C10H12N5O13P3 [cytosol] + H2O [cytosol] + Phosphatidylglycerol (ditetradecanoyl, n-C14:0) [cytosol] -> ADP C10H12N5O10P2 [cytosol] + H+ [cytosol] + Phosphatidylglycerol (ditetradecanoyl, n-C14:0) [periplasm] + Phosphate [cytosol]
   Genes: msbA

34. Phosphatidylglycerol transport via ABC system (n-C14:1, periplasm)
   ATP C10H12N5O13P3 [cytosol] + H2O [cytosol] + Phosphatidylglycerol (ditetradec-7-enoyl, n-C14:1) [cytosol] -> ADP C10H12N5O10P2 [cytosol] + H+ [cytosol] + Phosphatidylglycerol (ditetradec-7-enoyl, n-C14:1) [periplasm] + Phosphate [cytosol]
   Genes: msbA

35. Phosphatidylglycerol transport via ABC system (n-C16:0, periplasm)
   ATP C10H12N5O13P3 [cytosol] + H2O [cytosol] + Phosphatidylglycerol (dihexadecanoyl, n-C16:0) [cytosol] -> ADP C10H12N5O10P2 [cytosol] + H+ [cytosol] + Phosphatidylglycerol (dihexadecanoyl, n-C16:0) [periplasm] + Phosphate [cytosol]
   Genes: msbA

36. Phosphatidylglycerol transport via ABC system (n-C16:1, periplasm)
   ATP C10H12N5O13P3 [cytosol] + H2O [cytosol] + Phosphatidylglycerol (dihexadec-9-enoyl, n-C16:1) [cytosol] -> ADP C10H12N5O10P2 [cytosol] + H+ [cytosol] + Phosphatidylglycerol (dihexadec-9-enoyl, n-C16:1) [periplasm] + Phosphate [cytosol]
   Genes: msbA

37. Phosphatidylglycerol transport via ABC system (n-C18:0, periplasm)
   ATP C10H12N5O13P3 [cytosol] + H2O [cytosol] + Phosphatidylglycerol (dioctadecanoyl, n-C18:0) [cytosol] -> ADP C10H12N5O10P2 [cytosol] + H+ [cytosol] + Phosphatidylglycerol (dioctadecanoyl, n-C18:0) [periplasm] + Phosphate [cytosol]
   Genes: msbA

38. Phosphatidylglycerol transport via ABC system (n-C18:1, periplasm)
   ATP C10H12N5O13P3 [cytosol] + H2O [cytosol] + Phosphatidylglycerol (dioctadec-11-enoyl, n-C18:1) [cytosol] -> ADP C10H12N5O10P2 [cytosol] + H+ [cytosol] + Phosphatidylglycerol (dioctadec-11-enoyl, n-C18:1) [periplasm] + Phosphate [cytosol]
   Genes: msbA

39. Phosphatidylglycerophosphate transport via ABC system (n-C12:0, periplasm)
   ATP C10H12N5O13P3 [cytosol] + H2O [cytosol] + Phosphatidylglycerophosphate (didodecanoyl, n-C12:0) [cytosol] -> ADP C10H12N5O10P2 [cytosol] + H+ [cytosol] + Phosphatidylglycerophosphate (didodecanoyl, n-C12:0) [periplasm] + Phosphate [cytosol]
   Genes: msbA

40. Phosphatidylglycerophosphate transport via ABC system (n-C14:0, periplasm)
   ATP C10H12N5O13P3 [cytosol] + H2O [cytosol] + Phosphatidylglycerophosphate (ditetradecanoyl, n-C14:0) [cytosol] -> ADP C10H12N5O10P2 [cytosol] + H+ [cytosol] + Phosphatidylglycerophosphate (ditetradecanoyl, n-C14:0) [periplasm] + Phosphate [cytosol]
   Genes: msbA

41. Phosphatidylglycerophosphate transport via ABC system (n-C14:1, periplasm)
   ATP C10H12N5O13P3 [cytosol] + H2O [cytosol] + Phosphatidylglycerophosphate (ditetradec-7-enoyl, n-C14:1) [cytosol] -> ADP C10H12N5O10P2 [cytosol] + H+ [cytosol] + Phosphatidylglycerophosphate (ditetradec-7-enoyl, n-C14:1) [periplasm] + Phosphate [cytosol]
   Genes: msbA

42. Phosphatidylglycerophosphate transport via ABC system (n-C16:0, periplasm)
   ATP C10H12N5O13P3 [cytosol] + H2O [cytosol] + Phosphatidylglycerophosphate (dihexadecanoyl, n-C16:0) [cytosol] -> ADP C10H12N5O10P2 [cytosol] + H+ [cytosol] + Phosphatidylglycerophosphate (dihexadecanoyl, n-C16:0) [periplasm] + Phosphate [cytosol]
   Genes: msbA

43. Phosphatidylglycerophosphate transport via ABC system (n-C16:1, periplasm)
   ATP C10H12N5O13P3 [cytosol] + H2O [cytosol] + Phosphatidylglycerophosphate (dihexadec-9-enoyl, n-C16:1) [cytosol] -> ADP C10H12N5O10P2 [cytosol] + H+ [cytosol] + Phosphatidylglycerophosphate (dihexadec-9-enoyl, n-C16:1) [periplasm] + Phosphate [cytosol]
   Genes: msbA

44. Phosphatidylglycerophosphate transport via ABC system (n-C18:0, periplasm)
   ATP C10H12N5O13P3 [cytosol] + H2O [cytosol] + Phosphatidylglycerophosphate (dioctadecanoyl, n-C18:0) [cytosol] -> ADP C10H12N5O10P2 [cytosol] + H+ [cytosol] + Phosphatidylglycerophosphate (dioctadecanoyl, n-C18:0) [periplasm] + Phosphate [cytosol]
   Genes: msbA

45. Phosphatidylglycerophosphate transport via ABC system (n-C18:1, periplasm)
   ATP C10H12N5O13P3 [cytosol] + H2O [cytosol] + Phosphatidylglycerophosphate (dioctadec-11-enoyl, n-C18:1) [cytosol] -> ADP C10H12N5O10P2 [cytosol] + H+ [cytosol] + Phosphatidylglycerophosphate (dioctadec-11-enoyl, n-C18:1) [periplasm] + Phosphate [cytosol]
   Genes: msbA

46. Protoheme transport via ABC system (periplasm), EC 3.6.3.41
   ATP C10H12N5O13P3 [cytosol] + H2O [cytosol] + Protoheme C34H30FeN4O4 [cytosol] -> ADP C10H12N5O10P2 [cytosol] + H+ [cytosol] + Protoheme C34H30FeN4O4 [periplasm] + Phosphate [cytosol]
   Genes: ccmB and ccmA and ccmC

47. L-phenylalanine reversible transport via proton symport (periplasm)
   H+ [periplasm] + L-Phenylalanine [periplasm] <-> H+ [cytosol] + L-Phenylalanine [cytosol]
   Genes: KPN_00537 or aroP

48. Pantothenate sodium symporter (periplasm)
   Sodium [periplasm] + (R)-Pantothenate [periplasm] -> Sodium [cytosol] + (R)-Pantothenate [cytosol]
   Genes: panF

49. Propanal transport via channel (periplasm)
   Propanal [cytosol] <-> Propanal [periplasm]

50. Na+/Propionate symporter (periplasm)
   Sodium [periplasm] + Propionate (n-C3:0) [periplasm] -> Sodium [cytosol] + Propionate (n-C3:0) [cytosol]
   Genes: putP

51. 3-phenylpropionate transport via proton symport, reversible (periplasm)
   H+ [periplasm] + Phenylpropanoate [periplasm] <-> H+ [cytosol] + Phenylpropanoate [cytosol]
   Genes: hcaT

52. L-Prolinylglycine (Pro-Gly) transport via ABC system (periplasm)
   ATP C10H12N5O13P3 [cytosol] + H2O [cytosol] + L-Prolinylglycine [periplasm] -> ADP C10H12N5O10P2 [cytosol] + H+ [cytosol] + Phosphate [cytosol] + L-Prolinylglycine [cytosol]
   Genes: dppD and dppF and dppA and dppB and dppC

53. L-proline transport via ABC system (periplasm)
   ATP C10H12N5O13P3 [cytosol] + H2O [cytosol] + L-Proline [periplasm] -> ADP C10H12N5O10P2 [cytosol] + H+ [cytosol] + Phosphate [cytosol] + L-Proline [cytosol]
   Genes: proW and proV and proX

54. L-proline reversible transport via proton symport (periplasm)
   H+ [periplasm] + L-Proline [periplasm] <-> H+ [cytosol] + L-Proline [cytosol]
   Genes: proP

55. Na+/Proline-L symporter (periplasm)
   Sodium [periplasm] + L-Proline [periplasm] -> Sodium [cytosol] + L-Proline [cytosol]
   Genes: putP

56. Putrescine transport via ABC system (periplasm), EC 3.6.3.31
   ATP C10H12N5O13P3 [cytosol] + H2O [cytosol] + Putrescine [periplasm] -> ADP C10H12N5O10P2 [cytosol] + H+ [cytosol] + Phosphate [cytosol] + Putrescine [cytosol]
   Genes: (potH and potG and potI and potF) or (ydcT and ydcV and ydcS and ydcU) or (potA and potC and potB and potD)

57. Putrescine transport in via proton symport
   H+ [periplasm] + Putrescine [periplasm] -> H+ [cytosol] + Putrescine [cytosol]
   Genes: KPN_01022

58. D-ribose transport via ABC system (periplasm), EC 3.6.3.17
   ATP C10H12N5O13P3 [cytosol] + H2O [cytosol] + D-Ribose [periplasm] -> ADP C10H12N5O10P2 [cytosol] + H+ [cytosol] + Phosphate [cytosol] + D-Ribose [cytosol]
   Genes: (rbsD and rbsB and rbsA and rbsC) or (yjfF and ytfQ and ytfT and ytfR)

59. L-rhamnose transport via proton symport (periplasm)
   H+ [periplasm] + L-Rhamnose [periplasm] -> H+ [cytosol] + L-Rhamnose [cytosol]
   Genes: rhaT

60. D-sorbitol transport via PEP:Pyr PTS (periplasm)
   Phosphoenolpyruvate [cytosol] + D-Sorbitol [periplasm] -> Pyruvate [cytosol] + D-Sorbitol 6-phosphate [cytosol]
   Genes: srlA and srlE and ptsI and srlB and ptsH

61. L-serine reversible transport via proton symport (periplasm)
   H+ [periplasm] + L-Serine [periplasm] <-> H+ [cytosol] + L-Serine [cytosol]
   Genes: sdaC or tdcC

62. L-serine via sodium symport (periplasm)
   Sodium [periplasm] + L-Serine [periplasm] -> Sodium [cytosol] + L-Serine [cytosol]
   Genes: ygjU

63. Shikimate transport in via proton symport (periplasm)
   H+ [periplasm] + Shikimate [periplasm] -> H+ [cytosol] + Shikimate [cytosol]
   Genes: shiA

64. Spermidine transport via ABC system (periplasm), EC 3.6.3.31
   ATP C10H12N5O13P3 [cytosol] + H2O [cytosol] + Spermidine [periplasm] -> ADP C10H12N5O10P2 [cytosol] + H+ [cytosol] + Phosphate [cytosol] + Spermidine [cytosol]
   Genes: (potA and potC and potB and potD) or (ydcT and ydcV and ydcS and ydcU)

65. Sulfoacetate transport via ABC system (periplasm)
   ATP C10H12N5O13P3 [cytosol] + H2O [cytosol] + Sulfoacetate [periplasm] -> ADP C10H12N5O10P2 [cytosol] + H+ [cytosol] + Phosphate [cytosol] + Sulfoacetate [cytosol]
   Genes: ssuA and ssuC and ssuB

66. Taurine transport via ABC system (periplasm), EC 3.6.3.36
   ATP C10H12N5O13P3 [cytosol] + H2O [cytosol] + Taurine C2H7NO3S [periplasm] -> ADP C10H12N5O10P2 [cytosol] + H+ [cytosol] + Phosphate [cytosol] + Taurine C2H7NO3S [cytosol]
   Genes: tauB and tauA and tauC

67. Thiol:disulfide reductase (DsbG)
   Fused thiol:disulfide interchange protein (reduced) [cytosol] + Periplasmic disulfide isomerase/thiol-disulphide oxidase (oxidized) [periplasm] -> Fused thiol:disulfide interchange protein (oxidized) [cytosol] + Periplasmic disulfide isomerase/thiol-disulphide oxidase (reduced) [periplasm]
   Genes: dsbD and dsbG

68. Thymidine transport in via proton symport (periplasm)
   H+ [periplasm] + Thymidine C10H14N2O5 [periplasm] -> H+ [cytosol] + Thymidine C10H14N2O5 [cytosol]
   Genes: nupC or nupG

69. Thiamine transport via ABC system (periplasm)
   ATP C10H12N5O13P3 [cytosol] + H2O [cytosol] + Thiamin [periplasm] -> ADP C10H12N5O10P2 [cytosol] + H+ [cytosol] + Phosphate [cytosol] + Thiamin [cytosol]
   Genes: tbpA and yabJ and thiP

70. L-tryptophan reversible transport via proton symport (periplasm)
   H+ [periplasm] + L-Tryptophan [periplasm] <-> H+ [cytosol] + L-Tryptophan [cytosol]
   Genes: mtr or aroP

71. L-tyrosine reversible transport via proton symport (periplasm)
   H+ [periplasm] + L-Tyrosine [periplasm] <-> H+ [cytosol] + L-Tyrosine [cytosol]
   Genes: KPN_00537 or aroP or tyrP

72. Uracil transport in via proton symport (periplasm)
   H+ [periplasm] + Uracil [periplasm] -> H+ [cytosol] + Uracil [cytosol]
   Genes: uraA

73. Uracil transport in via proton symport (periplasm)
   H+ [periplasm] + Uracil [periplasm] <-> H+ [cytosol] + Uracil [cytosol]
   Genes: ycdG

74. Urea transport via facilitate diffusion (periplasm)
   Urea CH4N2O [periplasm] <-> Urea CH4N2O [cytosol]
   Genes: glpF or glpF

75. Uridine transport in via proton symport (periplasm)
   H+ [periplasm] + Uridine [periplasm] -> H+ [cytosol] + Uridine [cytosol]
   Genes: nupG or nupC

76. L-valine reversible transport via proton symport (periplasm)
   H+ [periplasm] + L-Valine [periplasm] <-> H+ [cytosol] + L-Valine [cytosol]
   Genes: brnQ

77. Xanthine transport in via proton symport (periplasm)
   H+ [periplasm] + Xanthine [periplasm] -> H+ [cytosol] + Xanthine [cytosol]
   Genes: yicE

78. D-xylose transport in via proton symport (periplasm)
   H+ [periplasm] + D-Xylose [periplasm] -> H+ [cytosol] + D-Xylose [cytosol]
   Genes: KPN_02872

79. Melibiose transport in via symport (periplasm)
   H+ [periplasm] + Melibiose C12H22O11 [periplasm] -> H+ [cytosol] + Melibiose C12H22O11 [cytosol]
   Genes: melB

80. Melibiose transport in via antiport (periplasm)
   H+ [periplasm] + Melibiose C12H22O11 [cytosol] -> H+ [cytosol] + Melibiose C12H22O11 [periplasm]
   Genes: sotB

81. Succinate transport via proton symport (2 H) (periplasm)
   2 H+ [periplasm] + Succinate [periplasm] -> 2 H+ [cytosol] + Succinate [cytosol]
   Genes: dctA

82. Succinate:fumarate antiporter (periplasm)
   Fumarate [periplasm] + Succinate [cytosol] <-> Fumarate [cytosol] + Succinate [periplasm]
   Genes: dcuA or dcuC or dcuB

83. Succintate transport via proton symport (3 H) (periplasm)
   3 H+ [periplasm] + Succinate [periplasm] -> 3 H+ [cytosol] + Succinate [cytosol]
   Genes: dcuA or dcuB

84. Tartrate/succinate antiporter (periplasm)
   Succinate [cytosol] + L-tartrate [periplasm] <-> Succinate [periplasm] + L-tartrate [cytosol]
   Genes: KPN_01547

85. L-threonine efflux transport via proton antiport (periplasm)
   H+ [periplasm] + L-Threonine [cytosol] -> H+ [cytosol] + L-Threonine [periplasm]
   Genes: ybiF or rhtC

86. L-threonine reversible transport via proton symport (periplasm)
   H+ [periplasm] + L-Threonine [periplasm] <-> H+ [cytosol] + L-Threonine [cytosol]
   Genes: tdcC

87. L-threonine  via sodium symport (periplasm)
   Sodium [periplasm] + L-Threonine [periplasm] -> Sodium [cytosol] + L-Threonine [cytosol]
   Genes: ygjU